fwgem Ectocarpus sp6 SP: anandamide biosynthesis I
Organism: Ectocarpus
3 reactions and 7 genes.

1. RXN-20502
   an N-arachidonoyl-phosphatidylethanolamine + H2O => anandamide + a phosphatidate + H+  (cytosol)
   Genes: Ecto_sp6_S_contig65_15390_1

2. RXN-20511
   a 1-arachidonoyl-2-acyl-sn-glycerol + CDP-choline => a 1-arachidonoyl-2-acyl-sn-glycero-3-phosphocholine + CMP + H+  (cytosol)
   Genes: (Ecto_sp6_S_contig31_9432_1) or (Ecto_sp6_S_contig139_3379_1 and Ecto_sp6_S_contig159_4363_1)

3. RXN-20556
   sn-glycero-3-phospho-N-(arachidonoyl)ethanolamine + H2O => anandamide + sn-glycerol 3-phosphate + H+  (cytosol)
   Genes: (Ecto_sp6_S_contig98_18786_1) or (Ecto_sp6_S_contig82_17417_1) or (Ecto_sp6_S_contig53_13795_1)